One subsystem of 43770.575 (emmamglass/PATHGENN), a genome-scale metabolic model of Corynebacterium striatum: 3 reactions and 2 genes.
The model file names no subsystems; reactions are grouped by the subsystem or pathway that their identifiers have in BiGG, VMH, KEGG or MetaCyc, so a group may be only a fragment of its pathway.
The model names genes by KEGG entries, such as masw:AM586_05660. These are probably homologs, not this organism's own genes.

reaction | equation | compartment | EC | gene rule | PMID
Dienelactone Hydrolase | 2-Chloro-5-methyl-cis-dienelactone + H2O ⇌ 2-Chloro-5-methylmaleylacetate + H+ | cytosol | 3.1.1.45 | masw:AM586_05660 | -
Dienelactone Hydrolase | 3-Chloro-2-methylmaleylacetate + H+ → 3-Chloro-2-methyldienelactone + H2O | cytosol | 3.1.1.45 | masw:AM586_05660 | -
3-Cresol,NADPH:oxogen oxidoreductase (2-hydroxylating) | m-Cresol + NADPH + O2 + H+ → 3-Methylcatechol + H2O + NADP | cytosol | 1.14.13.7 | cstr:CBE89_01295 | -

Genes: masw:AM586_05660, cstr:CBE89_01295

Subsystem: Toluene degradation